MegaModel for ASV00125;seqs=240088;samples=1074 from 3 members (ModelSEED/MicrobiomeNotebooks): Transport
Organism: an organism or community that the file does not name
69 reactions and 75 genes.
The model file names no subsystems; reactions are grouped by the subsystem or pathway that their identifiers have in BiGG, VMH, KEGG or MetaCyc, so a group may be only a fragment of its pathway.

1. N-Acetyl-D-glucosamine transport via PEP:Pyr PTS, EC 2.7.1.69
   N-acetyl-D-glucosamine [extracellular space] + Phosphoenolpyruvate [cytosol] => N-acetyl-D-glucosamine 6-phosphate(2-) [cytosol] + Pyruvate [cytosol]
   Genes: unknown gene and ASJ35_RS05190 and unknown gene and ASJ35_RS10095

2. Adenosylcobalamin transport via ABC system
   Adenosylcobalamin [extracellular space] + ATP [cytosol] + H2O [cytosol] => Adenosylcobalamin [cytosol] + ADP [cytosol] + H+ [cytosol] + phosphate [cytosol]
   Genes: unknown genes and (ASJ35_RS18190 or ASJ35_RS05755)

3. arbutin transport via PEP:Pyr PTS
   Arbutin [extracellular space] + Phosphoenolpyruvate [cytosol] => Arbutin 6-phosphate [cytosol] + Pyruvate [cytosol]
   Genes: unknown gene and ASJ35_RS10095 and unknown gene and ASJ35_RS05190 and unknown gene

4. L-arabinose transport via ABC system, EC 3.6.3.17
   L-arabinose [extracellular space] + ATP [cytosol] + H2O [cytosol] => L-arabinose [cytosol] + ADP [cytosol] + H+ [cytosol] + phosphate [cytosol]
   Genes: ((ASJ35_RS08570 or ASJ35_RS04830) and ASJ35_RS08565 and ASJ35_RS08560) or ASJ35_RS11525

5. Arsenate transport via permease
   arsenate [extracellular space] <=> arsenate [cytosol]
   Genes: ASJ35_RS17795

6. Cob(II)alamin transport via ABC system
   Cob(II)alamin [extracellular space] + ATP [cytosol] + H2O [cytosol] => Cob(II)alamin [cytosol] + ADP [cytosol] + H+ [cytosol] + phosphate [cytosol]
   Genes: unknown genes and (ASJ35_RS18190 or ASJ35_RS05755)

7. cadmium transport out via ABC system, EC 3.6.3.3, 3.6.3.46
   Cadmium [cytosol] + ATP [cytosol] + H2O [cytosol] => Cadmium [extracellular space] + ADP [cytosol] + H+ [cytosol] + phosphate [cytosol]
   Genes: ASJ35_RS11070 or ASJ35_RS06805 or ASJ35_RS12875 or ASJ35_RS00160

8. cobalt transport in/out via permease (no H+)
   Co2+ [cytosol] <=> Co2+ [extracellular space]
   Genes: ASJ35_RS12510

9. chromate transport out via proton antiport
   chromate [cytosol] + H+ [extracellular space] <=> chromate [extracellular space] + H+ [cytosol]
   Genes: ASJ35_RS01880

10. iron (II) transport via ABC system
   ATP [cytosol] + Fe2+ [extracellular space] + H2O [cytosol] => Fe2+ [cytosol] + ADP [cytosol] + H+ [cytosol] + phosphate [cytosol]
   Genes: ASJ35_RS06845 or ASJ35_RS10255 or ASJ35_RS13665 or ASJ35_RS12500

11. iron (III) transport via ABC system, EC 3.6.3.30
   ATP [cytosol] + Fe3+ [extracellular space] + H2O [cytosol] => Fe3+ [cytosol] + ADP [cytosol] + H+ [cytosol] + phosphate [cytosol]

12. Folate Transport via Proton Symport
   Folate [extracellular space] + H+ [extracellular space] <=> Folate [cytosol] + H+ [cytosol]

13. D-fructose transport via PEP:Pyr PTS
   D-Fructose [extracellular space] + Phosphoenolpyruvate [cytosol] => D-Fructose 1-phosphate [cytosol] + Pyruvate [cytosol]
   Genes: ASJ35_RS05190 and unknown genes and ASJ35_RS10095

14. Galactitol transport via PEP:Pyr PTS
   galactitol [extracellular space] + Phosphoenolpyruvate [cytosol] => Galactitol 1-phosphate [cytosol] + Pyruvate [cytosol]
   Genes: ASJ35_RS10095 and unknown genes and ASJ35_RS05190 and unknown gene

15. D-galactose transport via ABC system, EC 3.6.3.17
   ATP [cytosol] + D-Galactose [extracellular space] + H2O [cytosol] => ADP [cytosol] + D-Galactose [cytosol] + H+ [cytosol] + phosphate [cytosol]
   Genes: ASJ35_RS05125 and unknown gene and ASJ35_RS05135

16. D-glucosamine transport via PEP:Pyr PTS
   D-Glucosamine [extracellular space] + Phosphoenolpyruvate [cytosol] => D-Glucosamine 6-phosphate [cytosol] + Pyruvate [cytosol]
   Genes: ASJ35_RS05190 and ASJ35_RS10095

17. D-glucose transport via ABC system, EC 3.6.3.17
   ATP [cytosol] + D-glucose [extracellular space] + H2O [cytosol] => ADP [cytosol] + D-glucose [cytosol] + H+ [cytosol] + phosphate [cytosol]
   Genes: ((ASJ35_RS04830 or ASJ35_RS08570) and ASJ35_RS08565 and ASJ35_RS08560) or ASJ35_RS11525

18. D-glucose transport via PEP:Pyr PTS
   D-glucose [extracellular space] + Phosphoenolpyruvate [cytosol] => D-Glucose 6-phosphate [cytosol] + Pyruvate [cytosol]
   Genes: ASJ35_RS10095 and unknown gene and ASJ35_RS05190 and unknown genes

19. sn-Glycerol 3-phosphate transport via ABC system, EC 3.6.3.20
   ATP [cytosol] + Glycerol 3-phosphate [extracellular space] + H2O [cytosol] => ADP [cytosol] + Glycerol 3-phosphate [cytosol] + H+ [cytosol] + phosphate [cytosol]
   Genes: ASJ35_RS05200 or ASJ35_RS04930 or ASJ35_RS11335

20. Gly-Cys ABC transporter
   ATP [cytosol] + Gly-Cys [extracellular space] + H2O [cytosol] => ADP [cytosol] + Gly-Cys [cytosol] + H+ [cytosol] + phosphate [cytosol]
   Genes: ASJ35_RS08710 or ASJ35_RS09845 or ASJ35_RS00225 or ASJ35_RS14770 or ASJ35_RS00215 or ASJ35_RS09835 or ASJ35_RS09840 or ASJ35_RS08705 or ASJ35_RS00220 or ASJ35_RS00205 or ASJ35_RS08685 or ASJ35_RS14790 or ASJ35_RS00460 or ASJ35_RS09850

21. Glycyl-L-tyrosine transport via ABC system
   ATP [cytosol] + Glycyl-L-tyrosine [extracellular space] + H2O [cytosol] => ADP [cytosol] + Glycyl-L-tyrosine [cytosol] + H+ [cytosol] + phosphate [cytosol]
   Genes: ASJ35_RS14770 or ASJ35_RS00225 or ASJ35_RS09845 or ASJ35_RS08710 or ASJ35_RS00215 or ASJ35_RS09835 or ASJ35_RS09840 or ASJ35_RS08705 or ASJ35_RS00220 or ASJ35_RS00205 or ASJ35_RS09850 or ASJ35_RS14790 or ASJ35_RS08685 or ASJ35_RS00460

22. Heme transport via ABC system, EC 3.6.3.41
   ATP [cytosol] + H2O [cytosol] + Protoheme [extracellular space] => Protoheme [cytosol] + ADP [cytosol] + H+ [cytosol] + phosphate [cytosol]

23. L-histidine reversible transport via proton symport
   H+ [extracellular space] + L-histidine [extracellular space] <=> H+ [cytosol] + L-histidine [cytosol]

24. L-isoleucine transport via ABC system
   ATP [cytosol] + H2O [cytosol] + L-isoleucine [extracellular space] => ADP [cytosol] + H+ [cytosol] + L-isoleucine [cytosol] + phosphate [cytosol]
   Genes: ASJ35_RS09920 or ASJ35_RS16790 or ASJ35_RS16770 or ASJ35_RS09900 or ASJ35_RS09910 or ASJ35_RS16785 or ASJ35_RS09915 or ASJ35_RS16775 or ASJ35_RS09905

25. L-isoleucine reversible transport via proton symport
   H+ [extracellular space] + L-isoleucine [extracellular space] <=> H+ [cytosol] + L-isoleucine [cytosol]
   Genes: ASJ35_RS09145

26. lactose transport via ABC system (import)
   ATP [cytosol] + H2O [cytosol] + Lactose [extracellular space] => ADP [cytosol] + H+ [cytosol] + Lactose [cytosol] + phosphate [cytosol]
   Genes: unknown gene and ASJ35_RS08780 and ASJ35_RS14955

27. L-leucine transport via ABC system
   ATP [cytosol] + H2O [cytosol] + L-leucine [extracellular space] => ADP [cytosol] + H+ [cytosol] + L-leucine [cytosol] + phosphate [cytosol]
   Genes: ASJ35_RS09920 or ASJ35_RS16790 or ASJ35_RS09900 or ASJ35_RS16770 or ASJ35_RS09910 or ASJ35_RS09915 or ASJ35_RS16785 or ASJ35_RS16775 or ASJ35_RS09905

28. L-leucine reversible transport via proton symport
   H+ [extracellular space] + L-leucine [extracellular space] <=> H+ [cytosol] + L-leucine [cytosol]
   Genes: ASJ35_RS09145

29. maltohexaose transport via ABC system
   ATP [cytosol] + H2O [cytosol] + Maltohexaose [extracellular space] => ADP [cytosol] + H+ [cytosol] + Maltohexaose [cytosol] + phosphate [cytosol]
   Genes: ASJ35_RS13475 or ASJ35_RS18250 or ASJ35_RS11185

30. Maltotriose transport via ABC system, EC 3.6.3
   ATP [cytosol] + H2O [cytosol] + maltotriose [extracellular space] => ADP [cytosol] + H+ [cytosol] + maltotriose [cytosol] + phosphate [cytosol]
   Genes: ASJ35_RS11185 and unknown genes and (ASJ35_RS13475 or ASJ35_RS18250)

31. maltose transport via ABC system, EC 3.6.3.19
   ATP [cytosol] + H2O [cytosol] + Maltose [extracellular space] => ADP [cytosol] + H+ [cytosol] + Maltose [cytosol] + phosphate [cytosol]
   Genes: (ASJ35_RS08560 and ASJ35_RS08565 and (ASJ35_RS04830 or ASJ35_RS08570)) or ASJ35_RS11525 or (ASJ35_RS14955 and unknown gene and ASJ35_RS08780) or (ASJ35_RS11185 and unknown gene and (ASJ35_RS13475 or ASJ35_RS18250))

32. maltose transport via PEP:Pyr PTS
   Maltose [extracellular space] + Phosphoenolpyruvate [cytosol] => Maltose 6-phosphate [cytosol] + Pyruvate [cytosol]
   Genes: ASJ35_RS10095 and unknown genes and ASJ35_RS05190

33. mannotriose transport via ABC transporter
   ATP [cytosol] + H2O [cytosol] + mannotriose (beta-1,4) [extracellular space] => ADP [cytosol] + H+ [cytosol] + mannotriose (beta-1,4) [cytosol] + phosphate [cytosol]

34. D-mannose transport via PEP:Pyr PTS
   D-Mannose [extracellular space] + Phosphoenolpyruvate [cytosol] => D-Mannose 6-phosphate [cytosol] + Pyruvate [cytosol]
   Genes: ASJ35_RS10095 and unknown genes and ASJ35_RS05190

35. D-methionine transport via ABC system
   ATP [cytosol] + H2O [cytosol] + D-Methionine [extracellular space] => D-Methionine [cytosol] + ADP [cytosol] + H+ [cytosol] + phosphate [cytosol]
   Genes: ASJ35_RS12955 and ASJ35_RS12960 and unknown gene

36. L-methionine S-oxide transport via ABC system
   ATP [cytosol] + H2O [cytosol] + L-Methionine Sulfoxide [extracellular space] => L-Methionine Sulfoxide [cytosol] + ADP [cytosol] + H+ [cytosol] + phosphate [cytosol]
   Genes: ASJ35_RS12955 and ASJ35_RS12960 and unknown gene

37. L-methionine R-oxide transport via ABC system
   ATP [cytosol] + H2O [cytosol] + L-methionine-R-sulfoxide [extracellular space] => L-methionine-R-sulfoxide [cytosol] + ADP [cytosol] + H+ [cytosol] + phosphate [cytosol]
   Genes: ASJ35_RS12955 and unknown gene and ASJ35_RS12960

38. L-methionine transport via ABC system
   ATP [cytosol] + H2O [cytosol] + L-methionine [extracellular space] => ADP [cytosol] + H+ [cytosol] + L-methionine [cytosol] + phosphate [cytosol]
   Genes: ASJ35_RS12955 and ASJ35_RS12960 and unknown gene

39. mannitol transport via PEP:Pyr PTS
   D-Mannitol [extracellular space] + Phosphoenolpyruvate [cytosol] => D-Mannitol 1-phosphate [cytosol] + Pyruvate [cytosol]
   Genes: ASJ35_RS05190 and unknown genes and ASJ35_RS10095

40. manganese transport in via proton symport
   H+ [extracellular space] + Mn2+ [extracellular space] => Mn2+ [cytosol] + H+ [cytosol]

41. Octadecanoate transport via proton symport
   H+ [extracellular space] + octadecanoate (n-C18:0) [extracellular space] => H+ [cytosol] + octadecanoate (n-C18:0) [cytosol]

42. L-phenylalanine reversible transport via proton symport
   H+ [extracellular space] + L-phenylalanine [extracellular space] <=> H+ [cytosol] + L-phenylalanine [cytosol]

43. phosphate transport via ABC system, EC 3.6.3.27
   ATP [cytosol] + H2O [cytosol] + phosphate [extracellular space] => ADP [cytosol] + H+ [cytosol] + 2 phosphate [cytosol]
   Genes: ASJ35_RS18320 and ASJ35_RS18325 and ASJ35_RS18310 and ASJ35_RS18315

44. Putrescine-ABC transport, EC 3.6.3.31
   ATP [cytosol] + H2O [cytosol] + Putrescine [extracellular space] => Putrescine [cytosol] + ADP [cytosol] + H+ [cytosol] + phosphate [cytosol]
   Genes: ASJ35_RS18285 and unknown genes and ASJ35_RS18270 and (ASJ35_RS18280 or ASJ35_RS01825) and (ASJ35_RS01830 or ASJ35_RS05450 or ASJ35_RS18275) and unknown gene

45. salicin transport via PEP:Pyr PTS
   Phosphoenolpyruvate [cytosol] + Salicin [extracellular space] => Pyruvate [cytosol] + Salicin 6-phosphate [cytosol]
   Genes: unknown gene and ASJ35_RS10095 and unknown genes and ASJ35_RS05190

46. L-serine reversible transport via proton symport
   H+ [extracellular space] + L-serine [extracellular space] <=> H+ [cytosol] + L-serine [cytosol]

47. sulfate transport in via proton symport
   H+ [extracellular space] + sulfate [extracellular space] <=> H+ [cytosol] + sulfate [cytosol]

48. spermidine transport via ABC system, EC 3.6.3.31
   ATP [cytosol] + H2O [cytosol] + Spermidine [extracellular space] => Spermidine [cytosol] + ADP [cytosol] + H+ [cytosol] + phosphate [cytosol]
   Genes: unknown gene and (ASJ35_RS18280 or ASJ35_RS01825) and (ASJ35_RS05450 or ASJ35_RS01830 or ASJ35_RS18275) and unknown gene and ASJ35_RS18270 and unknown gene and ASJ35_RS18285

49. sucrose transport via PEP:Pyr PTS, EC 2.7.1.69
   Phosphoenolpyruvate [cytosol] + Sucrose [extracellular space] => Sucrose 6-phosphate [cytosol] + Pyruvate [cytosol]
   Genes: ASJ35_RS05190 and ASJ35_RS10095 and unknown genes

50. taurine transport via ABC system, EC 3.6.3.36
   ATP [cytosol] + H2O [cytosol] + Taurine [extracellular space] => Taurine [cytosol] + ADP [cytosol] + H+ [cytosol] + phosphate [cytosol]
   Genes: ASJ35_RS03590

51. L-threonine reversible transport via proton symport
   H+ [extracellular space] + L-threonine [extracellular space] <=> H+ [cytosol] + L-threonine [cytosol]

52. trehalose transport via PEP:Pyr PTS, EC 2.7.1.69
   Phosphoenolpyruvate [cytosol] + Trehalose [extracellular space] => alpha,alpha-Trehalose 6-phosphate [cytosol] + Pyruvate [cytosol]
   Genes: ASJ35_RS05190 and unknown genes and ASJ35_RS10095

53. L-tryptophan reversible transport via proton symport
   H+ [extracellular space] + L-tryptophan [extracellular space] <=> L-tryptophan [cytosol] + H+ [cytosol]

54. L-tyrosine reversible transport via proton symport
   H+ [extracellular space] + L-tyrosine [extracellular space] <=> H+ [cytosol] + L-tyrosine [cytosol]

55. L-valine transport via ABC system
   ATP [cytosol] + H2O [cytosol] + L-valine [extracellular space] => ADP [cytosol] + H+ [cytosol] + phosphate [cytosol] + L-valine [cytosol]
   Genes: ASJ35_RS09920 or ASJ35_RS16790 or ASJ35_RS16770 or ASJ35_RS09900 or ASJ35_RS09910 or ASJ35_RS09915 or ASJ35_RS16785 or ASJ35_RS09905 or ASJ35_RS16775

56. L-valine reversible transport via proton symport
   H+ [extracellular space] + L-valine [extracellular space] <=> H+ [cytosol] + L-valine [cytosol]
   Genes: ASJ35_RS09145

57. Major Facilitator(MFS) TCDB:2.A.1.14.6
   Chloride [extracellular space] <=> Chloride [cytosol]

58. D-ribose transport via ABC system, EC 3.6.3.17
   ATP [cytosol] + H2O [cytosol] + D-ribose [extracellular space] => ADP [cytosol] + H+ [cytosol] + phosphate [cytosol] + D-ribose [cytosol]
   Genes: unknown genes and TQ39_RS18990 and unknown gene

59. hexanesulfonate transport via ABC system
   ATP [cytosol] + H2O [cytosol] + hexanesulfonate [extracellular space] => hexanesulfonate [cytosol] + ADP [cytosol] + H+ [cytosol] + phosphate [cytosol]
   Genes: HMPREF1032_RS05135 and unknown gene and HMPREF1032_RS05140

60. L-cysteate transport via ABC system
   L-cysteate(1-) [extracellular space] + ATP [cytosol] + H2O [cytosol] => L-cysteate(1-) [cytosol] + ADP [cytosol] + H+ [cytosol] + phosphate [cytosol]
   Genes: HMPREF1032_RS05140 and HMPREF1032_RS05135 and unknown gene

61. MOPS transport via ABC system
   ATP [cytosol] + H2O [cytosol] + 3-(n-Morpholino)Propanesulfonic Acid [extracellular space] => 3-(n-Morpholino)Propanesulfonic Acid [cytosol] + ADP [cytosol] + H+ [cytosol] + phosphate [cytosol]
   Genes: HMPREF1032_RS05135 and unknown gene and HMPREF1032_RS05140

62. methanesulfonate transport via ABC system (periplasm)
   ATP [cytosol] + H2O [cytosol] + methanesulfonate [extracellular space] => methanesulfonate [cytosol] + ADP [cytosol] + H+ [cytosol] + phosphate [cytosol]
   Genes: HMPREF1032_RS05140 and HMPREF1032_RS05135 and unknown gene

63. thiamine transport via ABC system
   ATP [cytosol] + H2O [cytosol] + Thiamin [extracellular space] => ADP [cytosol] + H+ [cytosol] + phosphate [cytosol] + Thiamin [cytosol]

64. Copper transport via ABC system, EC 3.6.3.4
   Cu2+ [extracellular space] + ATP [cytosol] + H2O [cytosol] => Cu2+ [cytosol] + ADP [cytosol] + H+ [cytosol] + phosphate [cytosol]
   Genes: ASJ35_RS12875 or ASJ35_RS00160 or ASJ35_RS06805 or ASJ35_RS11070 or ASJ35_RS14350

65. Copper export via ATPase, EC 3.6.3, 3.6.3.4
   ATP [cytosol] + Cu2+ [cytosol] + H2O [cytosol] => ADP [cytosol] + Cu2+ [extracellular space] + H+ [cytosol] + phosphate [cytosol]
   Genes: ASJ35_RS14350 or ASJ35_RS11070 or ASJ35_RS06805 or ASJ35_RS00160 or ASJ35_RS12875

66. magnesium transport via ABC system, EC 3.6.3.2
   ATP [cytosol] + H2O [cytosol] + magnesium [extracellular space] => magnesium [cytosol] + ADP [cytosol] + H+ [cytosol] + phosphate [cytosol]

67. magnesium transport in/out via permease (no H+)
   magnesium [cytosol] <=> magnesium [extracellular space]
   Genes: ASJ35_RS12510

68. Zinc transport out via antiport
   Zinc [cytosol] + H+ [extracellular space] + potassium [extracellular space] <=> H+ [cytosol] + potassium [cytosol] + Zinc [extracellular space]

69. zinc transport via ABC system, EC 3.6.3.5
   ATP [cytosol] + H2O [cytosol] + Zinc [extracellular space] => ADP [cytosol] + H+ [cytosol] + phosphate [cytosol] + Zinc [cytosol]
   Genes: TQ39_RS14495 and TQ39_RS14500 and TQ39_RS14490